One subsystem of Gut microbiome atlas model msp_1205, a genome-scale metabolic model of Comamonas kerstersii (metagenomic species pangenome msp_1205): 4 reactions.
The model file names no subsystems; reactions are grouped by the subsystem or pathway that their identifiers have in BiGG, VMH, KEGG or MetaCyc, so a group may be only a fragment of its pathway.

1. 3-hydroxy-3-(4-methylpent-3-en-1-yl)glutaryl-CoA acetate-lyase, EC 4.1.99.-, 4.1.3.26
   3-Hydroxy-3-(4-methylpent-3-en-1-yl)glutaryl-CoA ⇌ Acetate + 7-Methyl-3-oxo-6-octenoyl-CoA  (cytosol)

2. 7-methyl-3-oxo-6-octenoyl-CoA:acetyl-CoA C-acyltransferase, EC 2.3.1.16
   CoA + 7-Methyl-3-oxo-6-octenoyl-CoA → Acetyl-CoA + 5-Methylhex-4-enoyl-CoA  (cytosol)

3. 3-hydroxy-5-methylhex-4-enoyl-CoA hydro-lyase, EC 4.2.1.17
   H2O + (2E)-5-Methylhexa-2,4-dienoyl-CoA → 3-Hydroxy-5-methylhex-4-enoyl-CoA  (cytosol)

4. 3-methylcrotonyl-CoA:acetyl-CoA C-acyltransferase, EC 2.3.1.16
   CoA + 5-Methyl-3-oxo-4-hexenoyl-CoA → Acetyl-CoA + Dimethylacryloyl-CoA  (cytosol)

Subsystem: Geraniol degradation